KBase model GCF_000020645.1, a genome-scale metabolic model of Pelodictyon phaeoclathratiforme BU-1: subsystems with one or two reactions
The model file names no subsystems; reactions are grouped by the subsystem or pathway that their identifiers have in BiGG, VMH, KEGG or MetaCyc, so a group may be only a fragment of its pathway.

Biosynthesis of siderophore group nonribosomal peptides
- H2O + Isochorismate → Pyruvate + 2,3-Dihydroxy-2,3-dihydrobenzoate in the cytosol. Isochorismate pyruvate-hydrolase (EC 3.3.2.1), encoded by PPHA_RS03185.

Phenylalanine metabolism
- H2O + H+ + 2-Phenylacetamide ⇌ NH3 + PACT in the cytosol. 2-phenylacetamide amidohydrolase (EC 3.5.1.4), encoded by PPHA_RS05080.
- 2-Oxoglutarate + L-Phenylalanine ⇌ L-Glutamate + Phenylpyruvate in the cytosol. L-Phenylalanine:2-oxoglutarate aminotransferase (EC 2.6.1.1, 2.6.1.5, 2.6.1.57), encoded by PPHA_RS05765.

Alternate Carbon Metabolism
- H2O + LACT ⇌ D-Glucose + Galactose in the cytosol. Lactose galactohydrolase (EC 3.2.1.108, 3.2.1.23), encoded by PPHA_RS01790.

superpathway of (Kdo)2-lipid A biosynthesis
- D-Arabinose5-phosphate ⇌ D-Ribulose5-phosphate in the cytosol. D-arabinose-5-phosphate aldose-ketose-isomerase (EC 5.3.1.13), encoded by PPHA_RS02180.

(aminomethyl)phosphonate degradation
- H2O + PPi → 2 Phosphate + H+ in the cytosol. diphosphate phosphohydrolase (EC 3.6.1.1), encoded by PPHA_RS07810.

Methionine Metabolism
- L-Serine + Homocysteine ⇌ H2O + Cystathionine in the cytosol. L-Serine hydro-lyase (adding homocysteine) (EC 4.2.1.22), encoded by PPHA_RS12560.

Cysteine Metabolism
- H2S2O3 + O-Acetyl-L-serine + trdrd → Acetate + H+ + Sulfite + L-Cysteine + trdox in the cytosol. O3-acetyl-L-serine:thiosulfate 2-amino-2-carboxyethyltransferase (reducing, L-cysteine-forming) (EC 2.5.1.47, 2.5.1.49), encoded by PPHA_RS09915 and PPHA_RS04565.

Taurine and hypotaurine metabolism
- ATP + Acetate ⇌ ADP + Acetylphosphate in the cytosol. ATP:acetate phosphotransferase (EC 2.7.2.1, 2.7.2.15), encoded by PPHA_RS09480.

Transport, Vacuolar
- H2O [cytosol] → H2O [extracellular space]. H2Ot5, no gene assigned.

Inositol phosphate metabolism
- H2O + Inositol 1-phosphate → Phosphate + L-Inositol in the cytosol. 1D-myo-Inositol 1-phosphate phosphohydrolase (EC 3.1.3.25), encoded by PPHA_RS03270.
- H2O + Inositol 4-phosphate → Phosphate + L-Inositol in the cytosol. 1D-myo-Inositol 4-phosphate phosphohydrolase (EC 3.1.3.25), encoded by PPHA_RS03270.

Purine and Pyrimidine Biosynthesis
- S-Dihydroorotate + Menaquinone 8 → Orotate + Menaquinol 8 in the cytosol. dihydroorotic acid (menaquinone-8) (EC 1.3.3.1), encoded by PPHA_RS12670 and PPHA_RS03560.

Sulfur metabolism
- APS + FADH2 → FAD + AMP + 2 H+ + Sulfite in the cytosol. AMP,sulfite:acceptor oxidoreductase (adenosine-5'-phosphosulfate-forming) (EC 1.8.99.2), encoded by PPHA_RS00175 and PPHA_RS00180.

superpathway of phospholipid biosynthesis I (bacteria)
- Glycerol-3-phosphate + strcoa → CoA + 1-octadecanoyl-sn-glycerol 3-phosphate in the cytosol. acyl-CoA:sn-glycerol-3-phosphate 1-O-acyltransferase (EC 2.3.1.15), encoded by PPHA_RS13870 and PPHA_RS01030.

Aminobenzoate degradation
- H2O + Benzamide → NH3 + Benzoate in the cytosol. Acylamide aminohydrolase (EC 3.5.1.4), encoded by PPHA_RS05080.
- H2O + 4-Nitrophenyl phosphate → Phosphate + PNP in the cytosol. 4-Nitrophenyl phosphate phosphohydrolase (EC 3.1.3.1, 3.1.3.2, 3.1.3.41), encoded by PPHA_RS08415 and PPHA_RS14640.

Galactose metabolism
- ATP + D-Tagatose 6-phosphate ⇌ ADP + H+ + D-Tagatose 1,6-biphosphate in the cytosol. ATP:D-tagatose-6-phosphate 1-phosphotransferase (EC 2.7.1.11, 2.7.1.144, 2.7.1.56), encoded by PPHA_RS07235 and PPHA_RS03540.
- UDP-glucose ⇌ UDP-galactose in the cytosol. UDPglucose 4-epimerase (EC 5.1.3.2), encoded by PPHA_RS02820 and PPHA_RS02620 and PPHA_RS12775 and PPHA_RS11315.

Lipoic acid metabolism
- ATP + Lipoate ⇌ PPi + Lipoyl-AMP in the cytosol. ATP:lipoate adenylyltransferase (EC 2.7.7.63), encoded by PPHA_RS08065.

superoxide radicals degradation
- 2 H+ + 2 O2- → O2 + H2O2 in the cytosol. Superoxide:superoxide oxidoreductase (EC 1.15.1.1), encoded by PPHA_RS07625.

superpathway of chorismate metabolism
- H2O + GTP → Formate + H+ + 7,8-Dihydroneopterin 3'-triphosphate in the cytosol. GTP 7,8-8,9-dihydrolase (EC 3.5.4.16), encoded by PPHA_RS09175.
- 1-4-Dihydroxy-2-naphthoate + Farnesylfarnesylgeraniol → CO2 + PPi + 2-Demethylmenaquinol 8 in the cytosol. 1,4-dihydroxy-2-naphthoate octaprenyltransferase (EC 2.5.1.74), no gene assigned.

Lysine degradation
- 2-Oxo-6-aminocaproate → H2O + H+ + delta1-Piperideine-2-carboxylate in the cytosol. 6-Amino-2-oxohexanoate cyclation, no gene assigned.

Citric Acid Cycle
- Fumarate + Menaquinol 8 ⇌ Succinate + Menaquinone 8 in the cytosol. fumarate reductase (EC 1.3.99.1), encoded by (PPHA_RS13400 and PPHA_RS14045) or (PPHA_RS13400 and PPHA_RS14045 and PPHA_RS14040 and PPHA_RS13395).
- Fumarate + 2-Demethylmenaquinol 8 ⇌ Succinate + 2-Demethylmenaquinone 8 in the cytosol. fumarate reductase (EC 1.3.99.1), encoded by (PPHA_RS14045 and PPHA_RS13400) or (PPHA_RS14045 and PPHA_RS14040 and PPHA_RS13395 and PPHA_RS13400).

Oxidoreduction of electron transfer metabolites
- NADH [cytosol] + 4.5 H+ [cytosol] + Ubiquinone-8 [cytosol] ⇌ NAD [cytosol] + 3.5 H+ [extracellular space] + Ubiquinol-8 [cytosol]. NADH dehydrogenase (ubiquinone-8 & 3.5 protons) (EC 1.6.5.3), encoded by PPHA_RS09220 and PPHA_RS09230 and PPHA_RS09210 and PPHA_RS09250 and PPHA_RS09225 and PPHA_RS09235 and PPHA_RS09245 and PPHA_RS09215 and PPHA_RS09205 and PPHA_RS09200 and PPHA_RS09240.

rubber biosynthesis
- Isopentenyldiphosphate + Farnesyldiphosphate → PPi + H+ + trans,trans,cis-Geranylgeranyl diphosphate in the cytosol. Farnesyl diphosphate:Isopentenyl diphosphate farnesyl cistransferase (EC 2.5.1.-), encoded by PPHA_RS02165.

Lipid A-core biosynthesis (E. coli K-12)
- 3 H+ + kdo2-lipid a + ADP-L-glycero-D-manno-heptose → ADP + heptosyl-kdo2-lipidA in the cytosol. heptosyltransferase I (LPS core synthesis) (EC 2.4.-.-), no gene assigned.
- ADP-L-glycero-D-manno-heptose + heptosyl-kdo2-lipidA ⇌ ADP + heptosyl-heptosyl-kdo2-lipidA in the cytosol. heptosyltransferase II (LPS core synthesis) (EC 2.-.-.-), encoded by PPHA_RS00580.

Glutathione metabolism
- H2O + Cys-Gly ⇌ Glycine + L-Cysteine in the cytosol. L-cysteinylglycine dipeptidase (EC 3.4.11.1, 3.4.11.2, 3.4.11.23), encoded by PPHA_RS01575 or PPHA_RS07465 or PPHA_RS03500 or PPHA_RS07845.
- L-Glutamate + Cys-Gly → H2O + GSH in the cytosol. glutathione gamma-glutamylaminopeptidase (EC 2.3.2.2, 3.4.19.13), no gene assigned.

heterolactic fermentation
- NAD + 6-Phospho-D-gluconate ⇌ NADH + CO2 + D-Ribulose5-phosphate in the cytosol. rxn11040 (EC 1.1.1.343, 1.1.1.44), encoded by PPHA_RS12255.

ATP biosynthesis
- ADP [cytosol] + Phosphate [cytosol] + 4 H+ [extracellular space] ⇌ H2O [cytosol] + ATP [cytosol] + 3 H+ [cytosol]. F(1)-ATPase (EC 3.6.3.14, 7.1.2.2), encoded by PPHA_RS14185 and PPHA_RS00220 and PPHA_RS14205 and PPHA_RS13335 and PPHA_RS00225 and PPHA_RS13340.

adenosylcobalamin biosynthesis II (aerobic)
- S-Adenosyl-L-methionine + UroporphyrinogenIII ⇌ S-Adenosyl-homocysteine + H+ + Precorrin 1 in the cytosol. S-adenosyl-L-methionine:uroporphyrinogen-III C-methyltransferase (EC 2.1.1.107), encoded by PPHA_RS11405.
- S-Adenosyl-L-methionine + Precorrin 1 ⇌ S-Adenosyl-homocysteine + Precorrin 2 in the cytosol. S-adenosyl-L-methionine:precorrin-1 C-methyltransferase (EC 2.1.1.107), encoded by PPHA_RS11405.

D-Alanine metabolism
- L-Alanine ⇌ D-Alanine in the cytosol. alanine racemase (EC 5.1.1.1), encoded by PPHA_RS12565.
- ATP + 2 D-Alanine → ADP + Phosphate + H+ + Ala-Ala in the cytosol. D-AlanineD-Alanine ligase (ADP-forming) (EC 6.3.2.4), no gene assigned.

Butanoate metabolism
- ATP + CoA + Acetoacetate → PPi + AMP + H+ + Acetoacetyl-CoA in the cytosol. Acetoacetate:CoA ligase (AMP-forming) (EC 6.2.1.16), encoded by PPHA_RS13950 and PPHA_RS07370.

trehalose degradation III
- Phosphate + Trehalose 6-phosphate ⇌ D-glucose-6-phosphate + beta-D-Glucose 1-phosphate in the cytosol. trehalose 6-phosphate:phosphate b-D-glucosyltransferase (EC 2.4.1.216), encoded by PPHA_RS07980.

aerobic respiration I (cytochrome c)
- NADH + H+ + Ubiquinone-8 → NAD + Ubiquinol-8 in the cytosol. dihydronicotinamide adenine dinucleotide-coenzyme Q reductase (EC 1.6.5.2, 1.6.5.3, 1.6.5.9), encoded by PPHA_RS03640.
- Succinate + Ubiquinone-8 ⇌ Fumarate + Ubiquinol-8 in the cytosol. fumarate reductase complex (i.e. FRD, involved in anaerobic respiration, repressed in aerobic respiration) (EC 1.3.5.1, 1.3.99.1), encoded by (PPHA_RS13400 and PPHA_RS14045) or (PPHA_RS13400 and PPHA_RS14045 and PPHA_RS14040 and PPHA_RS13395).

Nitrogen metabolism
- 16 H2O + 16 ATP + N2 + 8 Reducedferredoxin ⇌ 16 ADP + 16 Phosphate + 2 NH3 + 6 H+ + 8 Oxidizedferredoxin + H2 in the cytosol. reduced ferredoxin:dinitrogen oxidoreductase (ATP-hydrolysing) (EC 1.18.6.1), encoded by PPHA_RS09670 or PPHA_RS09675 or PPHA_RS09655.
- H2O + CO2 → H+ + H2CO3 in the cytosol. carbonate hydro-lyase (carbon-dioxide-forming) (EC 4.2.1.1), no gene assigned.

Transport, extracellular
- Phosphate [extracellular space] + 3 Na+ [extracellular space] ⇌ Phosphate [cytosol] + 3 Na+ [cytosol]. phosphate transport in/out via three Na+ symporter (EC 2.A.58.-.-), encoded by PPHA_RS06135.
- Ca2+ [extracellular space] + H+ [cytosol] → Ca2+ [cytosol] + H+ [extracellular space]. calcium transport in/out via proton antiporter (EC 2.A.19.-.-), no gene assigned.

long-chain fatty acid activation
- ATP + CoA + ocdca → PPi + AMP + H+ + strcoa in the cytosol. acyl-coenzyme A ligase (EC 6.2.1.3), encoded by PPHA_RS13950 and PPHA_RS07370.
- ATP + CoA + Myristic acid → PPi + AMP + H+ + Myristoyl-CoA in the cytosol. acyl-coenzyme A ligase (EC 6.2.1.3), encoded by PPHA_RS13950 and PPHA_RS07370.

Central Metabolism
- CO2 + H+ + Succinyl-CoA + Reducedferredoxin ⇌ CoA + 2-Oxoglutarate + Oxidizedferredoxin in the cytosol. 2-oxoglutarate synthase (rev) (EC 1.2.7.3), encoded by PPHA_RS13150 or PPHA_RS13155.

Carbon fixation pathways in prokaryotes
- Fumarate + FADH2 → FAD + Succinate + H+ in the cytosol. Succinate:(acceptor) oxidoreductase (EC 1.3.99.1), encoded by PPHA_RS14045 and PPHA_RS14040 and PPHA_RS13400 and PPHA_RS13395.

superpathway of cytosolic glycolysis (plants), pyruvate dehydrogenase and TCA cycle
- NAD + CoA + 2-Oxoglutarate ⇌ NADH + CO2 + Succinyl-CoA in the cytosol. 2-Oxoglutarate dehydrogenase complex (EC 1.2.1.M9, 1.2.4.2, 1.8.1.4), encoded by PPHA_RS09965 or PPHA_RS09975 or PPHA_RS09970.

Styrene degradation
- H2O + Acrylamide → NH3 + Acrylate in the cytosol. AMID5 (EC 3.5.1.4), encoded by PPHA_RS05080.

Nucleotide Metabolism
- AMP + Triphosphate ⇌ ADP + PPi in the cytosol. adenylate kinase (Inorganic triphosphate), encoded by PPHA_RS07490.

superpathway of histidine, purine, and pyrimidine biosynthesis
- S-Dihydroorotate + Ubiquinone-8 → Orotate + Ubiquinol-8 in the cytosol. (S)-dihydroorotate:quinone oxidoreductase (EC 1.3.3.1, 1.3.5.2), encoded by PPHA_RS12670 and PPHA_RS03560.

Tryptophan metabolism
- H2O + Indole-3-acetamide → NH3 + Indoleacetate in the cytosol. Indole-3-acetamide amidohydrolase (EC 3.5.1.4), encoded by PPHA_RS05080.

Respiration
- NADP + H+ + Reducedferredoxin ⇌ NADPH + Oxidizedferredoxin in the cytosol. Ferredoxin:NADP+ oxidoreductase (EC 1.18.1.2), encoded by PPHA_RS05555.

sedoheptulose bisphosphate bypass
- ATP + Sedoheptulose7-phosphate ⇌ ADP + H+ + Sedoheptulose 1,7-bisphosphate in the cytosol. ATP:Sedoheptulose 7-phosphate 1-phosphotransferase (EC 2.7.1.11), encoded by PPHA_RS07235 and PPHA_RS03540.

pentose phosphate pathway (oxidative branch) I
- NADP + D-glucose-6-phosphate ⇌ NADPH + H+ + 6-phospho-D-glucono-1-5-lactone in the cytosol. D-glucose-6-phosphate:NADP+ 1-oxidoreductase (EC 1.1.1.363, 1.1.1.49), encoded by PPHA_RS12250.

Fatty acid activation
- ATP + CoA + octadecenoate → PPi + AMP + Octadecenoyl-CoA in the cytosol. fatty-acid--CoA ligase (octadecenoate), encoded by PPHA_RS13950 and PPHA_RS07370.

L-lysine biosynthesis I
- Pyruvate + L-Aspartate4-semialdehyde → 2 H2O + H+ + Dihydrodipicolinate in the cytosol. L-Aspartate-4-semialdehyde hydro-lyase (adding pyruvate and cyclizing) (EC 4.2.1.52), no gene assigned.

L-leucine degradation I
- NAD + CoA + 4MOP → NADH + CO2 + Isovaleryl-CoA in the cytosol. 4-methyl-2-oxopentanoate:NAD+ oxidoreductase (CoA-mehtylpropanoylating) (EC 1.2.1.25), no gene assigned.

Valine, leucine, and isoleucine metabolism
- NAD + 2-Isopropylmalate → NADH + CO2 + 4MOP in the cytosol. 3-isopropylmalate dehydrogenase, no gene assigned.

L-isoleucine degradation I
- NAD + CoA + 3MOP → NADH + CO2 + 2-Methylbutyryl-CoA in the cytosol. (S)-3-methyl-2-oxopentanoate:NAD+ 2-oxidoreductase (CoA-methylbutanoylating) (EC 1.2.1.-, 1.2.1.25), no gene assigned.

trehalose biosynthesis I
- UDP + Trehalose 6-phosphate → UDP-glucose + D-glucose-6-phosphate in the cytosol. UDPglucose:D-glucose-6-phosphate 1-alpha-D-glucosyltransferase (EC 2.4.1.15), no gene assigned.

Teichoic acid biosynthesis
- Isopentenyldiphosphate + all-trans-Hexaprenyl diphosphate → PPi + H+ + all-trans-Heptaprenyl diphosphate in the cytosol. trans-hexaprenyltranstransferase (EC 2.5.1.-, 2.5.1.30), no gene assigned.

Threonine and Lysine Metabolism
- NADPH + NH3 + 2 H+ + tetrahydrodipicolinate → NADP + meso-2,6-Diaminopimelate in the cytosol. diaminopimelate dehydrogenase, no gene assigned.

Fatty Acid Metabolism
- 7 H2O + ATP + 7 NAD + 8 CoA + 6 FAD + hexadecenoate → 7 NADH + PPi + AMP + 8 Acetyl-CoA + 2 H+ + 6 FADH2 in the cytosol. Fatty acid oxidation (n-C16:1), no gene assigned.
- 2 H2O + NADP + Octadecenoyl-CoA → NADPH + O2 + 2 H+ + strcoa in the cytosol. stearoyl-CoA desaturase (n-C18:0CoA -> n-C18:1CoA), no gene assigned.